Glyoxylate and dicarboxylate metabolism in an organism or community that the file does not name
Subsystem of P2_D9 (Mvgnu/glyclact), a genome-scale metabolic model of an organism or community that the file does not name. It holds 5 reactions and 6 genes.
The model file names no subsystems; reactions are grouped by the subsystem or pathway that their identifiers have in BiGG, VMH, KEGG or MetaCyc, so a group may be only a fragment of its pathway.

- 4 Hydroxy 2 oxoglutarate ⇌ Glyoxylate + Pyruvate in the cytosol. 2-dehydro-3-deoxy-phosphogluconate aldolase (EC 4.1.3.16, 4.1.3.42), encoded by EIOIGFPH_02907. Rhea 18169, 18170; KEGG R00470; MetaNetX MNXR97219.
- Glyoxylate + H2O + NAD+ → 2 H+ + NADH + Oxalate in the cytosol. Glyoxylate oxidase, encoded by EIOIGFPH_01051. MetaNetX MNXR100304.
- Glyoxylate + H2O + O2 → Hydrogen peroxide + H+ + Oxalate in the cytosol. Glyoxylate dehydrogenase (EC 1.2.3.5), encoded by EIOIGFPH_03305. Rhea 14837, 14838; KEGG R00466; MetaNetX MNXR100305.
- Glycine + H2O + O2 → Glyoxylate + Hydrogen peroxide + Ammonium in the cytosol. Glycine oxidase (EC 1.4.3.19, 1.4.3.3), encoded by EIOIGFPH_03676 or EIOIGFPH_04713. Rhea 11532, 11533; KEGG R00366; MetaNetX MNXR100352.
- (R)-3-Hydroxybutyryl-CoA ⇌ Crotonoyl-CoA + H2O in the cytosol. (3R)-3-Hydroxybutanoyl-CoA hydro-lyase (EC 4.2.1.55), encoded by EIOIGFPH_04376. MetaNetX MNXR94890.